Vitamin B2 metabolism in Prevotella pallens ATCC 700821
Subsystem of Prevotella_pallens_ATCC_700821 (opencobra/cobratoolbox), a genome-scale metabolic model of Prevotella pallens ATCC 700821. It holds 15 reactions and 15 genes.

1. 3,4-Dihydroxy-2-butanone-4-phosphate synthase, EC 4.1.99.12
   D-ribulose 5-phosphate(2-) -> proton + Formate + 3,4-dihydroxy-2-butanone 4-phosphate  (cytosol)
   Genes: 997353.4.peg.715

2. riboflavin synthase, EC 2.5.1.78, 2.5.1.9
   3,4-dihydroxy-2-butanone 4-phosphate + 4-(1-D-Ribitylamino)-5-aminouracil -> 2 Water + hydrogenphosphate + 6,7-Dimethyl-8-(1-D-ribityl)lumazine  (cytosol)
   Genes: 997353.4.peg.2153

3. riboflavin synthase, EC 2.5.1.9
   2 6,7-Dimethyl-8-(1-D-ribityl)lumazine -> Riboflavin + 4-(1-D-Ribitylamino)-5-aminouracil  (cytosol)
   Genes: 997353.4.peg.1285

4. flavin reductase (NAD), EC 1.5.1.36, 1.5.1.41
   proton + Nicotinamide adenine dinucleotide - reduced + Riboflavin -> Nicotinamide adenine dinucleotide + Reduced riboflavin  (cytosol)
   Genes: g.28900.CDS.1442

5. riboflavin kinase, EC 2.7.1.26
   ATP + Riboflavin -> proton + ADP + FMN  (cytosol)
   Genes: 997353.4.peg.309

6. FMN adenylyltransferase, EC 2.7.7.2
   proton + ATP + FMN -> Diphosphate + Flavin adenine dinucleotide oxidized  (cytosol)
   Genes: 997353.4.peg.309

7. ferroxidase, EC 1.16.3.1
   4 proton + O2 + 4 Fe2+ -> 2 Water + 4 Fe3+  (cytosol)
   Genes: g.28900.CDS.1354

8. GTP cyclohydrolase II
   3 Water + GTP -> 2 proton + Diphosphate + Formate + 2,5-Diamino-6-hydroxy-4-(5-phosphoribosylamino)-pyrimidine  (cytosol)
   Genes: g.28900.CDS.485

9. diaminohydroxyphosphoribosylaminopyrimidine deaminase
   Water + proton + 2,5-Diamino-6-hydroxy-4-(5-phosphoribosylamino)-pyrimidine -> Ammonium + 5-Amino-6-(5-phosphoribosylamino)uracil  (cytosol)
   Genes: (g.28900.CDS.826 and g.28900.CDS.826) or g.28900.CDS.1001

10. 5-amino-6-(5-phosphoribosylamino)uracil reductase, EC 1.1.1.193
   proton + Nicotinamide adenine dinucleotide phosphate - reduced + 5-Amino-6-(5-phosphoribosylamino)uracil -> Nicotinamide adenine dinucleotide phosphate + 5-Amino-6-(5-phosphoribitylamino)uracil  (cytosol)
   Genes: 997353.4.peg.30

11. pyrimidine phosphatase, EC 3.1.3.-, 3.1.3.104
   Water + 5-Amino-6-(5-phosphoribitylamino)uracil -> hydrogenphosphate + 4-(1-D-Ribitylamino)-5-aminouracil  (cytosol)
   Genes: unknown gene

12. GTP cyclohydrolase II (25drapp), EC 3.5.4.25
   3 Water + GTP -> 2 proton + Diphosphate + Formate + 2,5-Diamino-6-(ribosylamino)-4-(3H)-pyrimidinone 5-phosphate  (cytosol)
   Genes: 997353.4.peg.715

13. diaminohydroxyphosphoribosylaminopryrimidine deaminase (25drapp), EC 3.5.4.26
   Water + proton + 2,5-Diamino-6-(ribosylamino)-4-(3H)-pyrimidinone 5-phosphate -> Ammonium + 5-Amino-6-(5-phosphoribosylamino)uracil  (cytosol)
   Genes: 997353.4.peg.30

14. GTP diphosphokinase, EC 2.7.6.5
   ATP + GTP -> proton + AMP + Guanosine 3-diphosphate 5-triphosphate  (cytosol)
   Genes: g.28900.CDS.185 or g.28900.CDS.790

15. 5-nucleotidase (dTMP), EC 3.1.3.35, 3.1.3.5, 3.1.3.89
   Water + NMN -> hydrogenphosphate + N-Ribosylnicotinamide  (cytosol)
   Genes: g.28900.CDS.1411 or g.28900.CDS.1056 or g.28900.CDS.1622

Genes: 997353.4.peg.30, 997353.4.peg.715, g.28900.CDS.826, g.28900.CDS.1001, g.28900.CDS.1354, g.28900.CDS.1442, 997353.4.peg.309, g.28900.CDS.485, g.28900.CDS.185, g.28900.CDS.790, g.28900.CDS.1411, g.28900.CDS.1056, g.28900.CDS.1622, 997353.4.peg.2153, 997353.4.peg.1285